Pentose phosphate pathway in Salmonella enterica subsp enterica serovar Enteritidis str CDC 2010K 1455
Subsystem of AGORA2 Salmonella enterica subsp enterica serovar Enteritidis str CDC 2010K 1455, a genome-scale metabolic model of Salmonella enterica subsp enterica serovar Enteritidis str CDC 2010K 1455, version 2.01. It holds 28 reactions and 30 genes.

1. 5-dehydro-D-gluconate reductase, EC 1.1.1.69
   5-Dehydro-D-gluconate + proton + Nicotinamide adenine dinucleotide phosphate - reduced <=> D-gluconate + Nicotinamide adenine dinucleotide phosphate  (cytosol)
   Genes: SEEE1455_RS30260 or SEEE1455_RS28160

2. gluconokinase, EC 2.7.1.12
   ATP + D-gluconate => 6-Phospho-D-gluconate + ADP + proton  (cytosol)
   Genes: SEEE1455_RS30250 or SEEE1455_RS29715

3. 6-phosphogluconate dehydratase, EC 4.2.1.12
   6-Phospho-D-gluconate => 2-Dehydro-3-deoxy-D-gluconate 6-phosphate + Water  (cytosol)
   Genes: 886724.3.1946_2.peg

4. 2-dehydro-3-deoxy-phosphogluconate aldolase, EC 4.1.2.14
   2-Dehydro-3-deoxy-D-gluconate 6-phosphate => Glyceraldehyde 3-phosphate + Pyruvate  (cytosol)

5. Transaldolase, EC 2.2.1.2
   Glyceraldehyde 3-phosphate + Sedoheptulose 7-phosphate <=> D-Erythrose 4-phosphate + D-Fructose 6-phosphate  (cytosol)
   Genes: 886724.3.3805_41.peg or 886724.3.607_41.peg

6. Sedoheptulose 1,7-bisphosphate D-glyceraldehyde-3-phosphate-lyase, EC 4.1.2.13
   Sedoheptulose 1,7-bisphosphate <=> Dihydroxyacetone phosphate + D-Erythrose 4-phosphate  (cytosol)
   Genes: SEEE1455_RS35335 or SEEE1455_RS38585

7. Transketolase, EC 2.2.1.1
   D-Erythrose 4-phosphate + D-xylulose 5-phosphate(2-) <=> D-Fructose 6-phosphate + Glyceraldehyde 3-phosphate  (cytosol)
   Genes: 886724.3.2443_42.peg or 886724.3.3665_43.peg or 886724.3.3666_44.peg or 886724.3.3806_42.peg

8. Transketolase, EC 2.2.1.1
   alpha-D-Ribose 5-phosphate + D-xylulose 5-phosphate(2-) <=> Glyceraldehyde 3-phosphate + Sedoheptulose 7-phosphate  (cytosol)
   Genes: 886724.3.2443_42.peg or 886724.3.3665_43.peg or 886724.3.3666_44.peg or 886724.3.3806_42.peg

9. ATPSedoheptulose 7-phosphate 1-phosphotransferase, EC 2.7.1.11
   ATP + Sedoheptulose 7-phosphate => ADP + proton + Sedoheptulose 1,7-bisphosphate  (cytosol)
   Genes: SEEE1455_RS43210

10. Phosphogluconate Dehydrogenase, EC 1.1.1.351, 1.1.1.44
   6-Phospho-D-gluconate + Nicotinamide adenine dinucleotide phosphate => Carbon dioxide + Nicotinamide adenine dinucleotide phosphate - reduced + D-ribulose 5-phosphate(2-)  (cytosol)
   Genes: 886724.3.3221_18.peg

11. Ribulose 5-Phosphate 3-Epimerase, EC 5.1.3.1
   D-ribulose 5-phosphate(2-) <=> D-xylulose 5-phosphate(2-)  (cytosol)
   Genes: SEEE1455_RS30000 or SEEE1455_RS43125

12. Ribose-5-Phosphate Isomerase, EC 5.3.1.6
   alpha-D-Ribose 5-phosphate <=> D-ribulose 5-phosphate(2-)  (cytosol)
   Genes: SEEE1455_RS35360

13. Deoxyribokinase, EC 2.7.1.15
   ATP + 2-deoxy-D-ribose => 2-deoxy-D-ribose 5-phosphate(2-) + ADP + proton  (cytosol)
   Genes: SEEE1455_RS37655 or SEEE1455_RS39710

14. Deoxyribose-Phosphate Aldolase, EC 4.1.2.4
   2-deoxy-D-ribose 5-phosphate(2-) => Acetaldehyde + Glyceraldehyde 3-phosphate  (cytosol)

15. 2-Deoxy-D-Ribose 1-Phosphate 1, 5-Phosphomutase Ec:5.4.2.7
   2-Deoxy-D-ribose 1-phosphate <=> 2-deoxy-D-ribose 5-phosphate(2-)  (cytosol)
   Genes: SEEE1455_RS26585

16. glucose 6-phosphate dehydrogenase
   D-Glucose 6-phosphate + Nicotinamide adenine dinucleotide phosphate => 6-phospho-D-glucono-1,5-lactone + proton + Nicotinamide adenine dinucleotide phosphate - reduced  (cytosol)
   Genes: SEEE1455_RS33000

17. 6-Phosphogluconolactonase, EC 3.1.1.31
   6-phospho-D-glucono-1,5-lactone + Water => 6-Phospho-D-gluconate + proton  (cytosol)
   Genes: 886724.3.1654_32.peg

18. Glucose dehydrogenase (ubiquinone-8 as acceptor), periplasmatic
   D-glucose [periplasm] + Water [periplasm] + Ubiquinone-8 [cytosol] => D-gluconate [periplasm] + proton [periplasm] + Ubiquinol-8 [cytosol]

19. beta-D-Glucose:quinone 1-oxoreductase (menaquinone)
   beta D-glucose + Menaquinone 8 <=> Gluconolactone + Menaquinol 8  (cytosol)
   Genes: 886724.3.1741_17.peg or 886724.3.334_17.peg

20. beta-D-Glucose:quinone 1-oxoreductase (ubiquinone), irreversible
   beta D-glucose + Ubiquinone-8 => Gluconolactone + Ubiquinol-8  (cytosol)
   Genes: 886724.3.1741_17.peg or 886724.3.334_17.peg

21. L-idonate 5-dehydrogenase, EC 1.1.1.264
   5-Dehydro-D-gluconate + proton + Nicotinamide adenine dinucleotide - reduced <=> L-Idonate + Nicotinamide adenine dinucleotide  (cytosol)
   Genes: SEEE1455_RS28170 or SEEE1455_RS30255

22. L-indonate 5-dehydrogenase (NADP), EC 1.1.1.264
   5-Dehydro-D-gluconate + proton + Nicotinamide adenine dinucleotide phosphate - reduced => L-Idonate + Nicotinamide adenine dinucleotide phosphate  (cytosol)
   Genes: SEEE1455_RS28170 or SEEE1455_RS30255

23. Phosphopentomutase, EC 5.4.2.-, 5.4.2.2, 5.4.2.7
   alpha-D-Ribose 1-phosphate <=> alpha-D-Ribose 5-phosphate  (cytosol)
   Genes: SEEE1455_RS26585

24. Phosphoribosylpyrophosphate Synthetase, EC 2.7.6.1
   ATP + alpha-D-Ribose 5-phosphate <=> AMP + proton + 5-Phospho-alpha-D-ribose 1-diphosphate  (cytosol)
   Genes: SEEE1455_RS33625

25. Ribokinase, EC 2.7.1.15
   ATP + D-ribose => ADP + proton + alpha-D-Ribose 5-phosphate  (cytosol)
   Genes: SEEE1455_RS37655 or SEEE1455_RS39710

26. D-Ribulokinase, EC 2.7.1.47
   ATP + D-ribulose => ADP + proton + D-ribulose 5-phosphate(2-)  (cytosol)
   Genes: SEEE1455_RS25875

27. L-ribulokinase (L-ribulose), EC 2.7.1.16
   ATP + L-Ribulose => ADP + proton + L-Ribulose 5-phosphate  (cytosol)
   Genes: SEEE1455_RS25875

28. Xylulokinase, EC 2.7.1.17
   ATP + D-xylulose => ADP + proton + D-xylulose 5-phosphate(2-)  (cytosol)
   Genes: SEEE1455_RS29115

Genes: SEEE1455_RS30260, SEEE1455_RS28160, SEEE1455_RS37655, SEEE1455_RS39710, 886724.3.1946_2.peg, SEEE1455_RS35335, SEEE1455_RS38585, SEEE1455_RS33000, 886724.3.3221_18.peg, SEEE1455_RS30250, SEEE1455_RS29715, 886724.3.1741_17.peg, 886724.3.334_17.peg, SEEE1455_RS28170, SEEE1455_RS30255, SEEE1455_RS43210, 886724.3.1654_32.peg, SEEE1455_RS26585, SEEE1455_RS33625, SEEE1455_RS25875, SEEE1455_RS30000, SEEE1455_RS43125, SEEE1455_RS35360, 886724.3.3805_41.peg, 886724.3.607_41.peg, 886724.3.2443_42.peg, 886724.3.3665_43.peg, 886724.3.3666_44.peg, 886724.3.3806_42.peg, SEEE1455_RS29115